Reactions with no subsystem in an organism or community that the file does not name (part 37 of 55)
Subsystem of kbase_com (YunliEricHsieh/IMIC), a genome-scale metabolic model of an organism or community that the file does not name. It holds 17801 reactions and 8710 genes.

reaction | equation | compartment | EC | gene rule | PMID
MNXR135882_c13 | H2O + MNXM146497 -> MNXM1 + MNXM734941 + MNXM83847 | cytosol_13 | - | - | -
MNXR146201_c13 | MNXM728213 -> H2O + MNXM555 | cytosol_13 | - | HLV40_RS15730 | -
MNXR102543_c13 | H2O + MNXM2074 -> MNXM9 + MNXM222 | cytosol_13 | - | HLV40_RS03290 | -
MNXR100339_c13 | MNXM232 + MNXM222 -> MNXM191 + MNXM69 | cytosol_13 | - | (HLV40_RS13015 and HLV40_RS09675) or HLV40_RS01225 | -
MNXR190172_c13 | H2O + MNXM1106005 -> 2 MNXM1105935 | cytosol_13 | - | HLV40_RS12370 | -
MNXR190107_c13 | MNXM1105935 -> MNXM1105881 | cytosol_13 | - | HLV40_RS11390 and HLV40_RS11395 | -
MNXR190107_c13_r | MNXM1105881 -> MNXM1105935 | cytosol_13 | - | HLV40_RS00840 | -
MNXR152993_c13 | H2O + MNXM2090 -> MNXM729302 + MNXM792 | cytosol_13 | - | HLV40_RS05150 | -
MNXR104338_c13 | MNXM694 -> MNXM729302 + MNXM23 | cytosol_13 | - | HLV40_RS05765 or HLV40_RS13700 | -
MNXR135863_c13 | H2O + MNXM5490 -> 2 MNXM1 + MNXM66 + MNXM83847 | cytosol_13 | - | HLV40_RS04175 or HLV40_RS07665 | -
MNXR95816_c13 | H2O + MNXM3208 -> MNXM729302 + MNXM728199 | cytosol_13 | - | HLV40_RS08905 and HLV40_RS10825 | -
MNXR100652_c13 | H2O + MNXM1137 -> MNXM1 + MNXM1805 | cytosol_13 | - | HLV40_RS02020 | -
MNXR110387_c13 | MNXM1805 -> MNXM13 + MNXM114184 | cytosol_13 | - | HLV40_RS09385 | -
MNXR147357_c13 | H2O + MNXM728418 -> MNXM1 + MNXM341 | cytosol_13 | - | HLV40_RS12805 | -
MNXR134600_c13 | H2O + MNXM1137 -> MNXM1 + MNXM13 + MNXM738834 | cytosol_13 | - | HLV40_RS16175 | -
MNXR95815_c13 | H2O + MNXM4428 -> MNXM729302 + MNXM26 | cytosol_13 | - | HLV40_RS11625 or HLV40_RS11620 | -
MNXR154639_c13 | H2O + MNXM2239 -> MNXM729302 + MNXM383 | cytosol_13 | - | HLV40_RS00840 | -
MNXR151505_c13 | H2O + MNXM729663 -> MNXM729302 + MNXM23 + MNXM123 | cytosol_13 | - | HLV40_RS13630 | -
MNXR135812_e13 | fe3 + Enterobactin -> Fe-enterochlin | extracellular space | - | - | -
MNXR188541_c9 | H2O + MNXM1102152 -> 2 MNXM1 + MNXM11 + MNXM1104385 | cytosol_9 | - | HLX52_06935 or HLX52_09285 or (HLX52_12440 and HLX52_11390 and HLX52_06935) | -
MNXR188149_c9 | H2O + MNXM3 + MNXM1104385 + MNXM37 -> 3 MNXM1 + MNXM11 + MNXM728294 + MNXM741173 + MNXM1101285 | cytosol_9 | - | HLX52_07865 | -
MNXR188143_c9 | H2O + MNXM1101285 -> MNXM9 + MNXM1103400 | cytosol_9 | - | HLX52_12750 | -
MNXR146175_c9 | MNXM9 + MNXM1103400 -> MNXM1103205 + MNXM733114 | cytosol_9 | - | HLX52_06465 | -
MNXR189820_c9 | MNXM1103205 -> MNXM1104056 | cytosol_9 | - | HLX52_14100 and HLX52_03320 | -
MNXR189850_c9 | MNXM1104056 -> MNXM145 | cytosol_9 | - | (HLX52_08540 and HLX52_08535) or HLX52_08525 or HLX52_08530 | -
MNXR190887_c9 | MNXM145 -> MNXM1 + MNXM1102295 + MNXM39 | cytosol_9 | - | HLX52_10450 | -
MNXR190029_c9 | MNXM1102295 + MNXM737103 -> MNXM1 + 2 H2O + MNXM9 + MNXM1107755 | cytosol_9 | - | HLX52_07590 | -
MNXR192030_c9 | MNXM1 + 2 MNXM1107755 -> MNXM270 + MNXM737103 | cytosol_9 | - | HLX52_02625 | -
MNXR192610_c9 | MNXM3 + MNXM270 -> MNXM1 + MNXM40333 + MNXM1105928 | cytosol_9 | - | HLX52_06025 | -
MNXR192639_c9 | MNXM3 + MNXM1105928 -> MNXM11 + MNXM1105937 | cytosol_9 | - | HLX52_01720 | -
MNXR192660_c9 | MNXM1 + MNXM1105937 + MNXM25 -> MNXM1105762 + MNXM737340 | cytosol_9 | - | HLX52_04030 | -
MNXR158700_c9 | 17 MNXM1 + 9 MNXM10 + 10 MNXM1104266 + 4 MNXM1105762 -> 9 H2O + 9 MNXM8 + MNXM1105681 + 4 MNXM1105936 + 9 MNXM727276 | cytosol_9 | - | HLX52_10195 | -
MNXR191535_c9 | MNXM11 + MNXM1105681 + MNXM728294 -> MNXM3 + MNXM727276 + MNXM727959 | cytosol_9 | - | HLX52_09390 or HLX52_01280 | -
MNXR146695_c9 | MNXM1104679 + MNXM1446 + MNXM3 -> MNXM1 + MNXM9 + MNXM40333 + MNXM732166 | cytosol_9 | - | HLX52_13820 | -
MNXR100810_c9 | MNXM1 + MNXM606 + MNXM738702 -> MNXM5 + MNXM83 + H2O | cytosol_9 | - | HLX52_03050 | -
MNXR149538_c9_r | MNXM5 + 2 H2O + MNXM731610 -> MNXM1 + MNXM738702 + MNXM731892 + MNXM735438 | cytosol_9 | - | HLX52_00855 | -
MNXR138860_c9 | MNXM1 + MNXM730135 + 2 MNXM9 -> 2 H2O + MNXM256 | cytosol_9 | - | HLX52_00165 | -
MNXR102428_c9 | MNXM1 + MNXM256 + MNXM23 -> MNXM13 + MNXM1705 | cytosol_9 | - | HLX52_05670 and HLX52_13790 and HLX52_04130 | -
MNXR96884_c9 | H2O + 2 MNXM3 + MNXM13 + MNXM729302 -> 3 MNXM1 + MNXM9 + 2 MNXM40333 + MNXM138 | cytosol_9 | - | HLX52_05670 and HLX52_13790 and HLX52_04130 | -
MNXR192558_c9 | MNXM1108206 + MNXM138 -> MNXM1 + MNXM9 + MNXM465 | cytosol_9 | - | HLX52_13880 | -
MNXR181668_c9 | 2 MNXM1 + MNXM738702 + MNXM727959 -> MNXM5 + H2O + MNXM731610 | cytosol_9 | - | HLX52_08520 | -
MNXR183146_c9_r | MNXM5 + H2O + MNXM731892 -> MNXM1 + MNXM738702 + MNXM1997 + MNXM735438 | cytosol_9 | - | HLX52_04950 | -
MNXR134610_c9 | MNXM11 + MNXM1997 -> MNXM720 | cytosol_9 | - | HLX52_08160 | -
MNXR107295_c9 | MNXM720 -> MNXM728266 | cytosol_9 | - | HLX52_03980 | -
MNXR159003_c9_r | 3 MNXM1 + 7 MNXM83 + MNXM728266 -> 7 MNXM11 + MNXM1137672 | cytosol_9 | - | HLX52_01530 and HLX52_00160 | -
MNXR146667_c9 | H2O + MNXM1137672 -> 3 MNXM1 + MNXM9 + MNXM733031 | cytosol_9 | - | HLX52_08540 or HLX52_08535 | -
MNXR97524_c9 | MNXM1 + MNXM606 + MNXM10 -> H2O + MNXM8 + MNXM132 | cytosol_9 | - | HLX52_10825 | -
MNXR131925_c9_r | 2 MNXM83 + MNXM132 -> 2 MNXM11 + MNXM1103344 | cytosol_9 | - | (HLX52_04135 and HLX52_05665) or HLX52_06305 | -
MNXR134798_c9 | H2O + MNXM1103344 + MNXM78362 -> MNXM1 + MNXM11 + MNXM727785 | cytosol_9 | - | HLX52_04065 | -
MNXR145285_c9 | H2O + MNXM11 -> MNXM1 + 2 MNXM9 | cytosol_9 | - | HLX52_09885 | -
MNXR113445_c9_r | 3 MNXM1 + 3 MNXM1102167 + MNXM289 -> 3 MNXM1102072 + MNXM29 | cytosol_9 | - | HLX52_08200 and HLX52_06700 and HLX52_08960 and HLX52_08045 | -
MNXR190674_c9 | MNXM1102072 + MNXM2178 -> MNXM1 + MNXM1102167 + MNXM509 | cytosol_9 | - | HLX52_07510 | -
MNXR190611_c9 | H2O + MNXM1102167 -> MNXM123 + MNXM1105760 | cytosol_9 | - | HLX52_05225 and HLX52_05230 and HLX52_03475 | -
MNXR133777_c9 | MNXM9 + MNXM1105760 -> MNXM1103205 + MNXM168 | cytosol_9 | - | HLX52_11380 or HLX52_10605 | -
MNXR132656_c9_r | MNXM1103205 + MNXM732487 -> MNXM9 + MNXM1103335 | cytosol_9 | - | HLX52_12750 | -
MNXR132656_c9 | MNXM9 + MNXM1103335 -> MNXM1103205 + MNXM732487 | cytosol_9 | - | HLX52_06500 or HLX52_07635 | -
MNXR146175_c9_r | MNXM1103205 + MNXM733114 -> MNXM9 + MNXM1103400 | cytosol_9 | - | HLX52_09260 | -
MNXR191943_c9 | MNXM8 + MNXM9 + MNXM739946 -> MNXM1 + MNXM10 + MNXM1108073 | cytosol_9 | - | HLX52_05350 | -
MNXR101448_c9 | MNXM10 + MNXM1168 -> MNXM606 + H2O + MNXM8 | cytosol_9 | - | HLX52_01610 | -
MNXR192291_c9 | MNXM606 + H2O + MNXM1105930 -> 2 MNXM1 + MNXM1168 + MNXM1107626 | cytosol_9 | - | - | -
MNXR192291_c9_r | 2 MNXM1 + MNXM1168 + MNXM1107626 -> MNXM606 + H2O + MNXM1105930 | cytosol_9 | - | - | -
MNXR188381_c9_r | MNXM1168 + MNXM1103302 -> MNXM1641 | cytosol_9 | - | HLX52_07635 or HLX52_06500 | -
MNXR188381_c9 | MNXM1641 -> MNXM1168 + MNXM1103302 | cytosol_9 | - | HLX52_05920 | -
MNXR190870_c9 | MNXM1 + MNXM3 + MNXM1103302 -> MNXM40333 + MNXM1102191 | cytosol_9 | - | HLX52_06315 | -
MNXR146331_c9 | MNXM1102191 + MNXM741339 -> H2O + MNXM411 + MNXM729081 | cytosol_9 | - | HLX52_12750 | -
MNXR101939_c9 | MNXM3 + MNXM411 -> MNXM40333 + MNXM360 | cytosol_9 | - | HLX52_13720 | -
MNXR190894_c9 | MNXM360 + MNXM1104207 -> MNXM1 + MNXM1103302 + MNXM411 | cytosol_9 | - | HLX52_10445 | -
MNXR188531_c9 | H2O + MNXM1103302 -> MNXM9 + MNXM1104207 | cytosol_9 | - | HLX52_00595 | -
MNXR189682_c9 | MNXM1104207 + MNXM1103428 -> MNXM1 + MNXM1103302 + MNXM1104559 | cytosol_9 | - | HLX52_05125 | -
MNXR190816_c9 | H2O + MNXM1103302 -> MNXM1104056 + MNXM761 | cytosol_9 | - | HLX52_04390 | -
MNXR189826_c9 | MNXM3 + MNXM1104056 -> MNXM1 + MNXM728294 + MNXM1104453 | cytosol_9 | - | HLX52_00165 | -
MNXR153057_c9 | MNXM3 + MNXM1104453 -> MNXM1 + MNXM11 + MNXM728134 | cytosol_9 | - | HLX52_06500 or HLX52_07635 | -
MNXR152885_c9 | MNXM1 + MNXM11 + MNXM1103365 -> MNXM1104453 + MNXM736126 | cytosol_9 | - | HLX52_08565 | -
MNXR188600_c9 | MNXM1104453 + MNXM235 -> MNXM1 + MNXM11 + MNXM1103557 | cytosol_9 | - | HLX52_12750 | -
MNXR188594_c9 | MNXM1 + MNXM1103557 -> MNXM13 + MNXM1104823 | cytosol_9 | - | HLX52_14100 and HLX52_03320 | -
MNXR188529_c9 | H2O + MNXM1104823 -> MNXM9 + MNXM1103104 | cytosol_9 | - | HLX52_08675 | -
MNXR190884_c9 | MNXM1103104 + MNXM286 -> MNXM1 + MNXM1104823 + MNXM735047 | cytosol_9 | - | HLX52_11420 and HLX52_12045 and HLX52_12040 | -
MNXR188974_c9 | MNXM1 + MNXM3 + MNXM1104823 -> MNXM40333 + MNXM1102128 | cytosol_9 | - | HLX52_11240 | -
MNXR188497_c9 | H2O + MNXM1102128 -> 2 MNXM1 + MNXM9 + MNXM1104823 | cytosol_9 | - | HLX52_07635 | -
MNXR190884_c9_r | MNXM1 + MNXM1104823 + MNXM735047 -> MNXM1103104 + MNXM286 | cytosol_9 | - | HLX52_07510 | -
MNXR190950_c9 | MNXM1103104 + MNXM394 -> MNXM1 + MNXM1104823 + MNXM152 | cytosol_9 | - | HLX52_08680 | -
MNXR151527_c9_r | MNXM1104823 + MNXM732171 -> MNXM730303 + MNXM733032 | cytosol_9 | - | HLX52_05670 and HLX52_13790 and HLX52_04130 | -
MNXR151527_c9 | MNXM730303 + MNXM733032 -> MNXM1104823 + MNXM732171 | cytosol_9 | - | (HLX52_12440 and HLX52_11390 and HLX52_06935) or HLX52_06935 or HLX52_09285 | -
MNXR190906_c9_r | MNXM1 + MNXM1104823 + MNXM436 -> MNXM1103104 + MNXM344 | cytosol_9 | - | HLX52_01155 | -
MNXR189008_c9 | MNXM1103104 + MNXM1101474 -> MNXM1 + MNXM1104823 + MNXM1102128 | cytosol_9 | - | (HLX52_06440 and HLX52_11105) or HLX52_07805 or HLX52_07580 or HLX52_11690 or HLX52_07805 or HLX52_10270 | -
MNXR146337_c9 | MNXM1102128 + MNXM741339 -> H2O + MNXM729081 + MNXM572 | cytosol_9 | - | HLX52_09345 | -
MNXR101938_c9 | MNXM3 + MNXM572 -> MNXM40333 + MNXM452 | cytosol_9 | - | - | -
MNXR103371_c9 | MNXM1 + MNXM40333 + MNXM73 -> MNXM3 + MNXM23 | cytosol_9 | - | (HLX52_08065 and HLX52_03410) or HLX52_11175 | -
MNXR103140_c9 | H2O + MNXM3 + MNXM23 -> 3 MNXM1 + MNXM9 + MNXM728294 + MNXM73 | cytosol_9 | - | HLX52_05670 and HLX52_01015 and HLX52_04130 | -
MNXR151576_c9_r | MNXM799 + MNXM1 + MNXM20 -> MNXM13 + MNXM727528 + MNXM23 | cytosol_9 | - | HLX52_00620 | -
MNXR97180_c9 | MNXM3 + MNXM13 + MNXM1140 -> 3 MNXM1 + MNXM9 + MNXM40333 + MNXM1020 | cytosol_9 | - | HLX52_07400 | -
MNXR174220_c9 | 2 MNXM1102072 + MNXM738068 + MNXM1020 -> MNXM1105732 + 2 MNXM738804 + 2 MNXM1103313 + MNXM304 | cytosol_9 | - | - | -
MNXR175676_c9_r | MNXM1 + MNXM39 + MNXM738804 + MNXM1103313 + MNXM1104391 + MNXM726638 -> MNXM1102072 + MNXM1105983 | cytosol_9 | - | - | -
MNXR149256_c9 | MNXM1102072 + MNXM1104278 -> MNXM1 + MNXM1102167 + MNXM232 | cytosol_9 | - | HLX52_09610 | -
MNXR149256_c9_r | MNXM1 + MNXM1102167 + MNXM232 -> MNXM1102072 + MNXM1104278 | cytosol_9 | - | HLX52_13990 | -
MNXR153380_c9 | MNXM1102072 + MNXM732601 -> MNXM1 + MNXM1102167 + MNXM191 | cytosol_9 | - | HLX52_07635 | -
MNXR153380_c9_r | MNXM1 + MNXM1102167 + MNXM191 -> MNXM1102072 + MNXM732601 | cytosol_9 | - | HLX52_12000 | -
MNXR190830_c9 | 2 MNXM1102072 + MNXM735625 -> 2 MNXM13 + 2 MNXM738804 + 2 MNXM1103313 + MNXM351 | cytosol_9 | - | HLX52_07635 or HLX52_06500 | -
MNXR188944_c9_r | MNXM5 + MNXM738804 + MNXM1103313 + MNXM1984 + MNXM828 -> MNXM738702 + MNXM1102072 + MNXM76 | cytosol_9 | - | - | -
MNXR152975_c9 | MNXM1102072 + MNXM726864 -> MNXM1140 + MNXM733832 | cytosol_9 | - | HLX52_05895 | -
MNXR152975_c9_r | MNXM1140 + MNXM733832 -> MNXM1102072 + MNXM726864 | cytosol_9 | - | HLX52_07550 | -
MNXR189261_c9 | MNXM1102072 + MNXM90444 -> MNXM1 + MNXM1102167 + MNXM1104227 | cytosol_9 | - | HLX52_12140 | -
MNXR189261_c9_r | MNXM1 + MNXM1102167 + MNXM1104227 -> MNXM1102072 + MNXM90444 | cytosol_9 | - | HLX52_05295 | -
MNXR188581_c9 | MNXM1102072 + MNXM1635 -> MNXM1 + MNXM1102167 + MNXM1707 | cytosol_9 | - | HLX52_11440 | -
MNXR188581_c9_r | MNXM1 + MNXM1102167 + MNXM1707 -> MNXM1102072 + MNXM1635 | cytosol_9 | - | - | -
MNXR175676_c9 | MNXM1102072 + MNXM1105983 -> MNXM1 + MNXM39 + MNXM738804 + MNXM1103313 + MNXM1104391 + MNXM726638 | cytosol_9 | - | - | -
MNXR103045_c9 | MNXM1 + MNXM3 + MNXM1104391 -> MNXM40333 + MNXM1101289 | cytosol_9 | - | HLX52_01150 and HLX52_08555 | -
MNXR188922_c9 | MNXM1101289 + MNXM960 -> MNXM11 + MNXM662 | cytosol_9 | - | HLX52_00010 | -
MNXR188491_c9 | MNXM11 + MNXM1108016 -> MNXM1104453 + MNXM274 | cytosol_9 | - | HLX52_09285 or HLX52_06935 or (HLX52_12440 and HLX52_11390 and HLX52_06935) | -
MNXR190607_c9 | MNXM1104453 + MNXM168 -> MNXM1 + MNXM11 + MNXM728294 | cytosol_9 | - | HLX52_02645 or HLX52_02660 or HLX52_02650 | -
MNXR103113_c9 | MNXM1 + MNXM11 + MNXM3 -> MNXM40333 + MNXM332 | cytosol_9 | - | HLX52_03250 or HLX52_14095 | -
MNXR103069_c9 | H2O + MNXM332 -> 2 MNXM1 + MNXM11 + MNXM9 | cytosol_9 | - | HLX52_14095 | -
MNXR177587_c9 | MNXM11 + MNXM8251 -> MNXM3 + MNXM727945 | cytosol_9 | - | - | -
MNXR146487_c9_r | MNXM3 + MNXM727276 + MNXM1212 -> MNXM11 + MNXM728294 + MNXM726805 | cytosol_9 | - | HLX52_02770 | -
MNXR188820_c9_r | MNXM11 + MNXM1103086 -> MNXM3 + MNXM58 | cytosol_9 | - | HLX52_01720 | -
MNXR103099_c9 | MNXM3 + MNXM46 -> MNXM40333 + MNXM13 + MNXM73 | cytosol_9 | - | HLX52_05670 and HLX52_13790 and HLX52_04130 | -
MNXR100482_c9_r | H2O + MNXM13 -> MNXM1 + MNXM60 | cytosol_9 | - | - | -
MNXR97408_c9_r | MNXM1 + MNXM552 + MNXM811 -> MNXM11 + MNXM13 + MNXM558 | cytosol_9 | - | HLX52_05775 | -
MNXR103114_c9_r | MNXM11 + MNXM40333 -> MNXM9 + MNXM3 | cytosol_9 | - | (HLX52_06440 and HLX52_11105) or HLX52_07805 or HLX52_07580 or HLX52_11690 or HLX52_07805 or HLX52_10270 | -
MNXR145952_c9 | MNXM3 + MNXM1107898 -> MNXM1 + MNXM40333 + MNXM1106095 | cytosol_9 | - | HLX52_06690 or HLX52_10085 | -
MNXR147046_c9 | H2O + MNXM1106095 -> MNXM9 + MNXM1107898 | cytosol_9 | - | HLX52_08200 and HLX52_06700 and HLX52_08960 and HLX52_08045 | -
MNXR106812_c9 | MNXM1107898 + MNXM739946 -> MNXM258 + MNXM186 | cytosol_9 | - | - | -
MNXR104083_c9_r | MNXM186 -> MNXM145 | cytosol_9 | - | - | -
MNXR104083_c9 | MNXM145 -> MNXM186 | cytosol_9 | - | HLX52_08665 or HLX52_01560 | -
MNXR106812_c9_r | MNXM258 + MNXM186 -> MNXM1107898 + MNXM739946 | cytosol_9 | - | HLX52_14015 | -
MNXR144996_c9 | MNXM1107898 + MNXM37 -> MNXM741173 + MNXM1104065 | cytosol_9 | - | HLX52_02420 | -
MNXR144996_c9_r | MNXM741173 + MNXM1104065 -> MNXM1107898 + MNXM37 | cytosol_9 | - | HLX52_01025 | -
MNXR191976_c9_r | MNXM1107898 -> MNXM1105856 | cytosol_9 | - | HLX52_10810 | -
MNXR191976_c9 | MNXM1105856 -> MNXM1107898 | cytosol_9 | - | HLX52_01610 | -
MNXR191975_c9_r | MNXM1107898 -> MNXM1105858 | cytosol_9 | - | HLX52_07795 | -
MNXR191975_c9 | MNXM1105858 -> MNXM1107898 | cytosol_9 | - | - | -
MNXR145962_c9_r | MNXM1105858 -> MNXM1106068 | cytosol_9 | - | HLX52_08665 | -
MNXR133779_c9 | MNXM394 + MNXM1106068 -> MNXM11 + MNXM1105949 | cytosol_9 | - | HLX52_13665 | -
MNXR133780_c9 | MNXM1105949 -> H2O + MNXM1104509 | cytosol_9 | - | HLX52_07635 | -
MNXR188513_c9_r | MNXM11 + MNXM1103300 -> MNXM3 + MNXM1108016 | cytosol_9 | - | HLX52_01025 | -
MNXR188523_c9 | H2O + MNXM1108016 -> MNXM9 + MNXM1102169 | cytosol_9 | - | HLX52_13835 | -
MNXR188521_c9 | MNXM9 + MNXM1102169 -> MNXM1 + MNXM1103205 + MNXM274 | cytosol_9 | - | HLX52_00010 | -
MNXR133777_c9_r | MNXM1103205 + MNXM168 -> MNXM9 + MNXM1105760 | cytosol_9 | - | HLX52_09790 | -
MNXR190575_c9 | MNXM1 + H2O + MNXM1105760 -> MNXM729302 + MNXM1103335 | cytosol_9 | - | HLX52_07785 or HLX52_13980 | -
MNXR96060_c9 | MNXM3 + MNXM729302 + MNXM1108206 -> 2 MNXM1 + MNXM11 + MNXM728294 + MNXM1107821 | cytosol_9 | - | HLX52_02630 | -
MNXR192440_c9 | H2O + MNXM1107821 -> MNXM729302 + MNXM1108206 | cytosol_9 | - | HLX52_10760 | -
MNXR154806_c9 | H2O + MNXM735438 + MNXM1108206 -> MNXM46 + MNXM729302 + MNXM732620 | cytosol_9 | - | HLX52_12750 | -
MNXR190844_c9 | H2O + MNXM1104266 + MNXM46 -> MNXM1 + MNXM727276 + MNXM1107753 | cytosol_9 | - | HLX52_09660 | -
MNXR154367_c9 | MNXM1107753 -> H2O + MNXM1092518 | cytosol_9 | - | HLX52_03490 and HLX52_13605 | -
MNXR191427_c9_r | H2O + MNXM1092518 -> MNXM89661 | cytosol_9 | - | HLX52_01095 and HLX52_01060 | -
MNXR191123_c9 | MNXM89661 -> MNXM25 + MNXM69 | cytosol_9 | - | HLX52_07710 and HLX52_00290 and HLX52_00495 and HLX52_00705 | -
MNXR188878_c9 | MNXM3 + MNXM727276 + MNXM25 -> MNXM9 + MNXM40333 + MNXM1104774 | cytosol_9 | - | HLX52_02320 | -
MNXR152934_c9 | MNXM1104774 + MNXM1277 -> MNXM727276 + MNXM735017 | cytosol_9 | - | HLX52_01280 or HLX52_09390 | -
MNXR99281_c9_r | 6 H2O + 6 MNXM8 + 6 MNXM1105936 + 6 MNXM727276 + MNXM1104283 -> 18 MNXM1 + 6 MNXM10 + 7 MNXM1104266 + 6 MNXM1105762 | cytosol_9 | - | HLX52_10455 | -
MNXR101863_c9 | MNXM1 + MNXM10 + MNXM509 -> MNXM8 + MNXM223 | cytosol_9 | - | HLX52_08540 and HLX52_08535 | -
MNXR99637_c9 | MNXM223 + MNXM737340 -> MNXM509 + MNXM25 | cytosol_9 | - | HLX52_00855 | -
MNXR99641_c9 | MNXM232 + MNXM25 -> MNXM191 + MNXM737340 | cytosol_9 | - | - | -
MNXR99639_c9 | MNXM558 + MNXM737340 -> MNXM2178 + MNXM25 | cytosol_9 | - | HLX52_10810 | -
MNXR101876_c9 | MNXM1 + MNXM10 + MNXM2178 -> MNXM8 + MNXM558 | cytosol_9 | - | HLX52_12245 | -
MNXR137292_c9_r | MNXM8 + MNXM730929 -> MNXM10 + MNXM13 + MNXM404 | cytosol_9 | - | HLX52_02320 | -
MNXR152811_c9 | MNXM1 + MNXM10 + MNXM1104270 -> MNXM8 + MNXM1104300 | cytosol_9 | - | (HLX52_05670 and HLX52_01015 and HLX52_04130) or HLX52_06330 | -
MNXR152737_c9 | MNXM1104266 + MNXM1104300 -> MNXM727276 + MNXM1104699 | cytosol_9 | - | - | -
MNXR188200_c9_r | MNXM1 + MNXM10 + MNXM1104699 -> MNXM8 + MNXM1104721 | cytosol_9 | - | HLX52_12215 | -
MNXR188200_c9 | MNXM8 + MNXM1104721 -> MNXM1 + MNXM10 + MNXM1104699 | cytosol_9 | - | HLX52_08165 and HLX52_04310 | -
MNXR101872_c9 | MNXM1 + MNXM10 + MNXM232 -> MNXM8 + MNXM191 | cytosol_9 | - | HLX52_12030 | -
MNXR190509_c9 | MNXM8 + MNXM727276 + MNXM75 -> MNXM1 + MNXM10 + MNXM1104266 | cytosol_9 | - | HLX52_02770 | -
MNXR148945_c9 | 2 MNXM1 + MNXM10 + MNXM728708 -> MNXM8 + MNXM726235 | cytosol_9 | - | HLX52_12750 | -
MNXR148953_c9 | MNXM731940 + MNXM726235 -> MNXM13 + MNXM740696 + MNXM728615 | cytosol_9 | - | HLX52_09935 | -
MNXR186732_c9_r | MNXM1 + MNXM13 + 2 MNXM169 + MNXM726268 -> H2O + 2 MNXM178 + MNXM726624 | cytosol_9 | - | HLX52_07635 | -
MNXR186732_c9 | H2O + 2 MNXM178 + MNXM726624 -> MNXM1 + MNXM13 + 2 MNXM169 + MNXM726268 | cytosol_9 | - | (HLX52_06440 and HLX52_11105) or HLX52_07805 or HLX52_07580 or HLX52_11690 or HLX52_07805 or HLX52_10270 | -
MNXR188441_c9_r | MNXM10 + MNXM1104266 + MNXM13 -> MNXM8 + MNXM727276 + MNXM244 | cytosol_9 | - | HLX52_13430 | -
MNXR188441_c9 | MNXM8 + MNXM727276 + MNXM244 -> MNXM10 + MNXM1104266 + MNXM13 | cytosol_9 | - | HLX52_11540 | -
MNXR153584_c9 | 2 MNXM1 + MNXM10 + MNXM270 -> MNXM8 + MNXM727501 | cytosol_9 | - | HLX52_13820 | -
MNXR153582_c9 | MNXM5 + MNXM727501 -> 2 MNXM1 + MNXM738702 + MNXM270 | cytosol_9 | - | (HLX52_06440 and HLX52_11105) or HLX52_07805 or HLX52_07580 or HLX52_11690 or HLX52_07805 or HLX52_10270 | -
MNXR105305_c9 | MNXM1 + MNXM1093495 -> MNXM13 + MNXM20 | cytosol_9 | - | HLX52_08510 and HLX52_08505 | -
MNXR188437_c9_r | MNXM10 + MNXM13 + MNXM1106156 -> MNXM8 + MNXM727276 + MNXM305 | cytosol_9 | - | HLX52_06500 or HLX52_07635 | -
MNXR188437_c9 | MNXM8 + MNXM727276 + MNXM305 -> MNXM10 + MNXM13 + MNXM1106156 | cytosol_9 | - | HLX52_06320 | -
MNXR149075_c9 | 2 MNXM1 + MNXM10 + MNXM733433 -> MNXM8 + MNXM728618 | cytosol_9 | - | HLX52_10435 | -
MNXR149081_c9 | MNXM731940 + MNXM728618 -> MNXM13 + MNXM740696 + MNXM728599 | cytosol_9 | - | (HLX52_12440 and HLX52_11390 and HLX52_06935) or HLX52_09285 or HLX52_06935 | -
MNXR187624_c9_r | MNXM13 + MNXM740696 + MNXM725936 -> MNXM731940 + MNXM728993 | cytosol_9 | - | - | -
MNXR187624_c9 | MNXM731940 + MNXM728993 -> MNXM13 + MNXM740696 + MNXM725936 | cytosol_9 | - | - | -
MNXR103099_c9_r | MNXM40333 + MNXM13 + MNXM73 -> MNXM3 + MNXM46 | cytosol_9 | - | - | -
MNXR95450_c9 | MNXM1 + MNXM3 + MNXM728294 -> 2 MNXM40333 | cytosol_9 | - | HLX52_10455 | -
MNXR146319_c9 | MNXM40333 + MNXM741339 -> H2O + MNXM735047 + MNXM729081 | cytosol_9 | - | HLX52_10340 | -
MNXR146319_c9_r | H2O + MNXM735047 + MNXM729081 -> MNXM40333 + MNXM741339 | cytosol_9 | - | HLX52_13410 | -
MNXR146317_c9 | MNXM40333 + MNXM741334 -> H2O + MNXM735047 + MNXM729079 | cytosol_9 | - | HLX52_08680 | -
MNXR145593_c9 | H2O + MNXM729079 + MNXM738804 -> MNXM741334 + MNXM1106044 | cytosol_9 | - | HLX52_05950 | -
MNXR145593_c9_r | MNXM741334 + MNXM1106044 -> H2O + MNXM729079 + MNXM738804 | cytosol_9 | - | HLX52_00605 | -
MNXR151718_c9 | H2O + MNXM729079 + MNXM738804 -> MNXM741334 + MNXM2245 | cytosol_9 | - | HLX52_09520 | -
MNXR151718_c9_r | MNXM741334 + MNXM2245 -> H2O + MNXM729079 + MNXM738804 | cytosol_9 | - | HLX52_14115 | -
MNXR150010_c9 | H2O + MNXM729079 + MNXM163551 -> MNXM741334 + MNXM731288 | cytosol_9 | - | HLX52_03490 and HLX52_13605 | -
MNXR150010_c9_r | MNXM741334 + MNXM731288 -> H2O + MNXM729079 + MNXM163551 | cytosol_9 | - | HLX52_05860 | -
MNXR146530_c9 | MNXM1 + MNXM738702 + MNXM729079 -> MNXM5 + MNXM741334 | cytosol_9 | - | HLX52_05725 | -
MNXR99877_c9 | MNXM5 + MNXM66 -> MNXM1 + MNXM738702 + MNXM77 | cytosol_9 | - | HLX52_00685 | -
MNXR100482_c9 | MNXM1 + MNXM60 -> H2O + MNXM13 | cytosol_9 | - | HLX52_10440 | -
MNXR105305_c9_r | MNXM13 + MNXM20 -> MNXM1 + MNXM1093495 | cytosol_9 | - | - | -
MNXR191204_c9_r | MNXM1 + MNXM738702 + MNXM1093495 -> MNXM5 + MNXM89661 | cytosol_9 | - | HLX52_03095 | -
MNXR191204_c9 | MNXM5 + MNXM89661 -> MNXM1 + MNXM738702 + MNXM1093495 | cytosol_9 | - | HLX52_09435 | -
MNXR191945_c9 | MNXM1 + MNXM738702 + MNXM1108073 -> MNXM5 + MNXM9 + MNXM739946 | cytosol_9 | - | HLX52_08305 or HLX52_06855 or (HLX52_00760 and HLX52_07575) or HLX52_00760 or (HLX52_04395 and HLX52_01055) or HLX52_05075 or HLX52_05065 or HLX52_05080 or HLX52_05070 or HLX52_01745 or HLX52_05315 | -
MNXR101443_c9 | MNXM5 + MNXM1107192 -> MNXM738702 + MNXM13 + MNXM23 | cytosol_9 | - | HLX52_00615 | -
MNXR190874_c9_r | MNXM13 + MNXM1106164 -> MNXM1 + MNXM529 | cytosol_9 | - | - | -
MNXR105310_c9 | MNXM1 + MNXM256 + MNXM20 -> MNXM13 + MNXM3480 | cytosol_9 | - | HLX52_06715 | -
MNXR146793_c9 | MNXM1024 + MNXM3480 -> MNXM256 + MNXM735017 | cytosol_9 | - | HLX52_08540 and HLX52_08535 | -
MNXR145677_c9 | MNXM1 + MNXM256 + MNXM1103447 -> MNXM13 + MNXM739352 | cytosol_9 | - | HLX52_12750 | -
MNXR145675_c9 | MNXM1 + MNXM256 + MNXM732866 -> MNXM13 + MNXM739354 | cytosol_9 | - | HLX52_12160 | -
MNXR142260_c9 | MNXM1024 + MNXM739354 -> MNXM256 + MNXM740145 | cytosol_9 | - | HLX52_08030 and HLX52_11475 | -
MNXR145679_c9 | MNXM1 + MNXM256 + MNXM404 -> MNXM13 + MNXM739428 | cytosol_9 | - | HLX52_04005 | -
BIOMASS_Reaction_9 | 0.000447 MNXM5 + 48.6015 H2O + 0.001831 MNXM8 + 0.000223 MNXM256 + 54.1248 MNXM3 + 0.000223 MNXM1105936 + 0.000576 MNXM727276 + 0.000223 MNXM1102072 + 0.005205 MNXM735978 + 0.612638 MNXM29 + 0.1 MNXM739668 + 0.0001 MNXM223 + 0.000223 MNXM270 + 0.004338 MNXM58 + 0.000709 MNXM731166 + 0.006715 MNXM726711 + 0.215792 MNXM737787 + 0.09158 MNXM738068 + 0.26316 MNXM741173 + 0.027017 MNXM360 + 0.241055 MNXM1108206 + 0.215096 MNXM1103553 + 0.133508 MNXM1103718 + 0.000223 MNXM1102376 + 0.026166 MNXM286 + 0.185265 MNXM741664 + 0.221055 MNXM114 + 0.513689 MNXM1105732 + 0.000223 MNXM161 + 0.094738 MNXM1107769 + 0.26316 MNXM37 + 0.241055 MNXM1107821 + 0.005205 MNXM128 + 0.000223 MNXM1102150 + 0.000223 MNXM1103936 + 0.295792 MNXM739527 + 0.144104 MNXM1101474 + 0.026166 MNXM394 + 0.027017 MNXM344 + 0.195193 MNXM95 + 0.137896 MNXM76 + 0.290529 MNXM728337 + 0.253687 MNXM142 + 0.423162 MNXM199 + 0.153686 MNXM738804 + 0.450531 MNXM1106761 + 0.343161 MNXM1106164 + 0.056843 MNXM741553 + 0.008675 MNXM653 + 0.000341 MNXM729215 + 0.007808 MNXM726712 + 0.000691 MNXM2255 + 0.0001 MNXM90960 -> 53.95 MNXM1 + 0.773903 MNXM11 + 53.9457 MNXM9 + 53.95 MNXM40333 + BIOMASS | cytosol_9 | - | HLX52_08515 | -
sink_BIOMASS[c9] | BIOMASS -> | cytosol_9 | - | HLX52_01530 and HLX52_00160 | -
MNXR95451_c9_r | MNXM11 + MNXM40333 -> MNXM728294 + MNXM332 | cytosol_9 | - | HLX52_11385 | -
MNXR95451_c9 | MNXM728294 + MNXM332 -> MNXM11 + MNXM40333 | cytosol_9 | - | HLX52_06430 | -
MNXR113176_c9_r | MNXM11 + MNXM5166 -> MNXM1103553 + MNXM2657 | cytosol_9 | - | - | -
MNXR189852_c9 | H2O + MNXM3 + MNXM58 + MNXM1103553 -> MNXM1 + MNXM11 + MNXM9 + MNXM1103086 + MNXM1103285 | cytosol_9 | - | HLX52_00010 | -
MNXR190488_c9 | MNXM3 + MNXM1103086 -> MNXM1 + MNXM40333 + MNXM1104555 | cytosol_9 | - | HLX52_08670 | -
MNXR145906_c9 | MNXM741334 + MNXM1104555 -> MNXM1 + MNXM729079 + MNXM726339 + MNXM1103458 | cytosol_9 | - | HLX52_12140 | -
MNXR190736_c9 | H2O + MNXM1103458 -> MNXM9 + MNXM728294 | cytosol_9 | - | HLX52_07535 | -
MNXR188533_c9 | H2O + MNXM728294 -> MNXM9 + MNXM1105760 | cytosol_9 | - | HLX52_05920 | -
MNXR190611_c9_r | MNXM123 + MNXM1105760 -> H2O + MNXM1102167 | cytosol_9 | - | HLX52_03095 | -
MNXR146568_c9 | MNXM9 + MNXM420 -> MNXM1108138 + MNXM386 | cytosol_9 | - | HLX52_01025 | -
MNXR146101_c9 | MNXM1108138 -> MNXM732594 | cytosol_9 | - | HLX52_11000 | -
MNXR153401_c9 | MNXM732594 -> MNXM739946 + MNXM75 | cytosol_9 | - | (HLX52_06085 and HLX52_08710 and HLX52_08435) or HLX52_09270 | -
MNXR146574_c9 | MNXM739946 -> MNXM77 | cytosol_9 | - | HLX52_11400 | -
MNXR103400_c9 | MNXM77 + MNXM599 -> 2 H2O + MNXM9 + MNXM555 | cytosol_9 | - | HLX52_12750 | -
MNXR188515_c9 | MNXM1 + MNXM1104453 + MNXM555 -> MNXM11 + MNXM13 + MNXM1108016 | cytosol_9 | - | HLX52_11240 | -
MNXR188513_c9 | MNXM3 + MNXM1108016 -> MNXM11 + MNXM1103300 | cytosol_9 | - | HLX52_14095 | -
MNXR188487_c9 | MNXM3 + MNXM729302 + MNXM1103300 -> 2 MNXM1 + MNXM8 + MNXM11 + MNXM728294 | cytosol_9 | - | HLX52_07400 | -
MNXR99642_c9 | MNXM1 + MNXM5 + MNXM169 -> MNXM738702 + MNXM178 | cytosol_9 | - | HLX52_06640 | -
MNXR100757_c9_r | MNXM1108018 + 2 MNXM178 -> 2 MNXM1 + 2 MNXM169 | cytosol_9 | - | HLX52_06315 | -
MNXR100757_c9 | 2 MNXM1 + 2 MNXM169 -> MNXM1108018 + 2 MNXM178 | cytosol_9 | - | HLX52_01090 and HLX52_01085 | -
MNXR100245_c9 | 2 MNXM1 + MNXM20 + 2 MNXM169 + MNXM37 -> 2 MNXM178 + 2 MNXM741173 | cytosol_9 | - | HLX52_10760 | -
MNXR100074_c9 | MNXM3 + MNXM738068 + MNXM741173 -> MNXM1 + MNXM9 + MNXM40333 + MNXM735669 | cytosol_9 | - | HLX52_06590 | -
MNXR97053_c9 | MNXM1 + MNXM3 + MNXM266 -> MNXM40333 + MNXM411 | cytosol_9 | - | HLX52_01900 | -
MNXR151239_c9 | MNXM1 + MNXM40333 + MNXM732594 -> MNXM3 + MNXM731177 | cytosol_9 | - | HLX52_01155 | -
MNXR145948_c9 | MNXM3 + MNXM1107945 -> MNXM1 + MNXM40333 + MNXM1103932 | cytosol_9 | - | HLX52_08265 or HLX52_01945 | -
MNXR145948_c9_r | MNXM1 + MNXM40333 + MNXM1103932 -> MNXM3 + MNXM1107945 | cytosol_9 | - | HLX52_05670 and HLX52_13790 and HLX52_04130 | -
MNXR191159_c9 | MNXM3 + MNXM727604 -> MNXM40333 + MNXM1108073 | cytosol_9 | - | HLX52_03050 | -
MNXR191943_c9_r | MNXM1 + MNXM10 + MNXM1108073 -> MNXM8 + MNXM9 + MNXM739946 | cytosol_9 | - | HLX52_08160 | -
MNXR152015_c9 | MNXM739946 + MNXM733314 -> MNXM1104056 + MNXM186 | cytosol_9 | - | HLX52_10425 | -
MNXR152015_c9_r | MNXM1104056 + MNXM186 -> MNXM739946 + MNXM733314 | cytosol_9 | - | HLX52_06315 | -
MNXR145949_c9 | MNXM3 + MNXM733314 -> MNXM1 + MNXM40333 + MNXM507505 | cytosol_9 | - | HLX52_03095 | -
MNXR146717_c9 | 4 MNXM1 + MNXM726770 -> 4 MNXM13 + MNXM1322 | cytosol_9 | - | HLX52_09800 and HLX52_09795 | -
MNXR151279_c9 | MNXM1 + MNXM728548 + MNXM734522 -> MNXM740696 + MNXM737416 | cytosol_9 | - | (HLX52_06440 and HLX52_11105) or HLX52_07805 or HLX52_07580 or HLX52_11690 or HLX52_07805 or HLX52_10270 | -
MNXR153303_c9 | MNXM1103718 + MNXM737416 -> MNXM1 + MNXM11 + MNXM736330 | cytosol_9 | - | HLX52_14000 | -
MNXR134954_c9 | MNXM1 + MNXM727276 + MNXM7607 -> MNXM740696 + MNXM1104352 | cytosol_9 | - | HLX52_01075 | -
MNXR127022_c9 | MNXM66 + MNXM1104352 -> MNXM727276 + MNXM734212 | cytosol_9 | - | HLX52_10745 | -
MNXR190571_c9 | MNXM3 + MNXM727276 + MNXM26 -> MNXM1 + MNXM11 + MNXM1104266 + MNXM728294 | cytosol_9 | - | HLX52_12350 | -
MNXR188277_c9 | H2O + MNXM1104266 + MNXM732866 -> MNXM1 + MNXM727276 + MNXM730929 | cytosol_9 | - | HLX52_09390 or HLX52_01280 | -
MNXR192397_c9 | MNXM1 + MNXM1105937 + MNXM1093479 -> MNXM1105762 + MNXM1106007 | cytosol_9 | - | HLX52_13655 | -
MNXR146494_c9 | MNXM1105762 + MNXM232 -> MNXM1 + MNXM191 + MNXM1105937 | cytosol_9 | - | HLX52_10455 | -
MNXR192389_c9 | MNXM1 + MNXM1105937 + MNXM1104435 -> MNXM1105762 + MNXM1104661 | cytosol_9 | - | HLX52_00785 or HLX52_00785 | -
MNXR192389_c9_r | MNXM1105762 + MNXM1104661 -> MNXM1 + MNXM1105937 + MNXM1104435 | cytosol_9 | - | HLX52_03500 | -
MNXR190982_c9 | H2O + MNXM1104435 -> MNXM1 + MNXM727276 + MNXM402 | cytosol_9 | - | HLX52_12185 | -
MNXR149063_c9 | MNXM1 + MNXM731940 + MNXM728621 -> MNXM13 + MNXM740696 + MNXM728611 | cytosol_9 | - | HLX52_01200 and HLX52_01065 | -
MNXR152680_c9_r | MNXM1 + MNXM738702 + MNXM728611 -> MNXM5 + MNXM725897 | cytosol_9 | - | HLX52_10240 | -
MNXR108523_c9 | MNXM5 + MNXM727373 -> MNXM1 + MNXM738702 + MNXM727363 | cytosol_9 | - | HLX52_11240 | -
MNXR135981_c9 | 2 MNXM1 + MNXM92581 -> MNXM13 + MNXM162700 | cytosol_9 | - | HLX52_12415 | -
MNXR96481_c9 | 2 MNXM1 + MNXM742 -> MNXM13 + MNXM729302 | cytosol_9 | - | HLX52_06475 | -
MNXR100252_c9 | MNXM3 + MNXM729302 + MNXM88512 -> MNXM1 + MNXM9 + MNXM40333 + MNXM88510 | cytosol_9 | - | HLX52_13720 | -
MNXR146147_c9 | 2 MNXM1 + MNXM740002 -> MNXM13 + MNXM733923 | cytosol_9 | - | HLX52_07510 | -
MNXR134956_c9 | MNXM1 + MNXM738702 + MNXM10116 -> MNXM5 + MNXM10035 | cytosol_9 | - | HLX52_06285 | -
MNXR134957_c9 | MNXM10035 -> H2O + MNXM9168 | cytosol_9 | - | HLX52_12035 | -
MNXR134957_c9_r | H2O + MNXM9168 -> MNXM10035 | cytosol_9 | - | HLX52_11500 | -
MNXR134956_c9_r | MNXM5 + MNXM10035 -> MNXM1 + MNXM738702 + MNXM10116 | cytosol_9 | - | HLX52_12915 | -
MNXR135829_c9 | MNXM1 + MNXM66 + MNXM162484 -> MNXM740696 + MNXM734212 | cytosol_9 | - | HLX52_12915 | -
MNXR101146_c9 | H2O + MNXM734212 -> MNXM1 + MNXM66 + MNXM236 | cytosol_9 | - | (HLX52_06440 and HLX52_11105) or HLX52_07805 or HLX52_07580 or HLX52_11690 or HLX52_07805 or HLX52_10270 | -
MNXR150904_c9 | MNXM1 + MNXM727276 + MNXM728536 -> MNXM740696 + MNXM1106160 | cytosol_9 | - | HLX52_12445 | -
MNXR190986_c9 | H2O + MNXM1106160 -> MNXM1 + MNXM727276 + MNXM108 | cytosol_9 | - | HLX52_14200 | -
MNXR191008_c9 | MNXM3 + MNXM727276 + MNXM108 -> MNXM1 + MNXM11 + MNXM728294 + MNXM1106160 | cytosol_9 | - | HLX52_07135 | -
MNXR151466_c9 | MNXM1 + MNXM66 + MNXM1106160 -> MNXM727276 + MNXM732966 | cytosol_9 | - | HLX52_05295 | -
MNXR188637_c9 | MNXM727276 + MNXM23 -> MNXM1104266 + MNXM39 | cytosol_9 | - | HLX52_11510 | -
MNXR190494_c9 | 2 MNXM1104266 -> MNXM727276 + MNXM1103802 | cytosol_9 | - | HLX52_02785 | -
MNXR189650_c9_r | MNXM1 + MNXM10 + MNXM1103802 -> MNXM8 + MNXM1105912 | cytosol_9 | - | HLX52_04110 or (HLX52_06075 and HLX52_09240) | -
MNXR192124_c9 | MNXM1105912 -> H2O + MNXM1104270 | cytosol_9 | - | HLX52_11240 | -
MNXR192395_c9 | MNXM1105762 + MNXM1104270 -> MNXM1 + MNXM1105937 + MNXM1104300 | cytosol_9 | - | HLX52_05670 and HLX52_01015 and HLX52_04130 | -
MNXR192608_c9 | MNXM1105937 + MNXM114 -> MNXM1105762 + MNXM1105060 | cytosol_9 | - | HLX52_08780 | -
MNXR106651_c9 | MNXM5 + 2 H2O + MNXM1105060 -> MNXM1 + MNXM738702 + MNXM741173 | cytosol_9 | - | HLX52_12750 | -
MNXR96039_c9 | MNXM1 + MNXM738702 + MNXM1177 -> MNXM5 + MNXM9 + MNXM361 | cytosol_9 | - | HLX52_07635 | -
MNXR125801_c9 | MNXM23 + MNXM361 -> MNXM1 + 2 H2O + MNXM807 | cytosol_9 | - | (HLX52_06440 and HLX52_11105) or HLX52_07805 or HLX52_07580 or HLX52_11690 or HLX52_07805 or HLX52_10270 | -
MNXR188121_c9 | MNXM1 + MNXM286 + MNXM1101285 -> MNXM1103285 + MNXM735047 | cytosol_9 | - | HLX52_00010 | -
MNXR190718_c9 | MNXM3 + MNXM1103285 -> MNXM40333 + MNXM1103553 | cytosol_9 | - | HLX52_12750 | -
MNXR188167_c9 | 3 H2O + MNXM1103553 -> 3 MNXM1 + MNXM11 + MNXM39 + MNXM1103734 | cytosol_9 | - | HLX52_11625 | -
MNXR189560_c9 | MNXM1 + H2O + MNXM1103734 -> MNXM729302 + MNXM1532 | cytosol_9 | - | HLX52_14100 and HLX52_03320 | -
MNXR95898_c9_r | MNXM1 + MNXM738702 + MNXM1532 -> MNXM5 + MNXM1178 | cytosol_9 | - | HLX52_11440 | -
MNXR95898_c9 | MNXM5 + MNXM1178 -> MNXM1 + MNXM738702 + MNXM1532 | cytosol_9 | - | (HLX52_14005 and HLX52_13650) or HLX52_10005 | -
MNXR136233_c9 | 2 MNXM1 + MNXM11395 -> MNXM13 + MNXM7306 | cytosol_9 | - | HLX52_02605 | -
MNXR103169_c9 | MNXM1 + MNXM1397 -> MNXM1408 | cytosol_9 | - | HLX52_03015 | -
MNXR188249_c9 | MNXM37 + MNXM1408 -> 2 MNXM1 + MNXM741173 + MNXM1103365 + MNXM1422 | cytosol_9 | - | HLX52_12775 | -
MNXR190625_c9 | MNXM1102376 + MNXM1103365 -> MNXM1103936 + MNXM1104518 | cytosol_9 | - | HLX52_05275 and HLX52_05270 | -
MNXR166698_c9 | 2 MNXM1 + MNXM1103936 + MNXM1094915 -> H2O + MNXM511 + MNXM1104522 | cytosol_9 | - | HLX52_06750 and HLX52_13855 and HLX52_04420 | -
MNXR165700_c9 | MNXM1102376 + MNXM1104522 -> MNXM1 + MNXM1103936 + MNXM1094915 | cytosol_9 | - | HLX52_06855 | -
MNXR165854_c9 | H2O + MNXM3 + MNXM37 + MNXM1094915 -> MNXM1 + MNXM9 + MNXM40333 + MNXM741173 + MNXM1094916 | cytosol_9 | - | HLX52_06320 | -
MNXR108734_c9 | MNXM3 + MNXM1094916 -> MNXM1 + MNXM9 + MNXM40333 + MNXM1105983 | cytosol_9 | - | HLX52_08680 | -
MNXR111053_c9 | MNXM3 + MNXM60 + MNXM1105983 -> MNXM1 + MNXM9 + MNXM40333 + MNXM728322 | cytosol_9 | - | HLX52_05450 | -
MNXR145318_c9 | MNXM1 + H2O + MNXM741299 -> MNXM496 | cytosol_9 | - | HLX52_10005 | -
MNXR151780_c9 | 4 MNXM1 + MNXM735438 + 4 MNXM731962 -> 2 H2O + 4 MNXM731953 | cytosol_9 | - | HLX52_02795 | -
MNXR141845_c9 | H2O + MNXM1107903 + MNXM731953 -> 2 MNXM1 + MNXM107 + MNXM731962 | cytosol_9 | - | (HLX52_06085 and HLX52_08710 and HLX52_08435) or HLX52_09270 | -
MNXR135075_c9_r | 2 MNXM1 + MNXM107 + MNXM734754 -> H2O + MNXM1107903 + MNXM731170 | cytosol_9 | - | HLX52_07635 | -
MNXR135075_c9 | H2O + MNXM1107903 + MNXM731170 -> 2 MNXM1 + MNXM107 + MNXM734754 | cytosol_9 | - | HLX52_05515 | -
MNXR141845_c9_r | 2 MNXM1 + MNXM107 + MNXM731962 -> H2O + MNXM1107903 + MNXM731953 | cytosol_9 | - | HLX52_12530 | -
MNXR136759_c9 | 2 MNXM1107903 + MNXM376 -> H2O + MNXM738430 + MNXM740100 | cytosol_9 | - | HLX52_03095 | -
MNXR136759_c9_r | H2O + MNXM738430 + MNXM740100 -> 2 MNXM1107903 + MNXM376 | cytosol_9 | - | HLX52_12750 | -
MNXR95940_c9 | MNXM1 + MNXM739527 -> MNXM13 + MNXM328 | cytosol_9 | - | HLX52_06200 | -
MNXR95554_c9 | H2O + MNXM328 -> MNXM117 + MNXM118 | cytosol_9 | - | HLX52_09610 or HLX52_14010 | -
MNXR153283_c9 | MNXM1 + MNXM738702 + MNXM361 + MNXM118 -> MNXM5 + H2O + MNXM741439 | cytosol_9 | - | - | -
MNXR104541_c9 | MNXM5 + H2O + MNXM172 -> 2 MNXM1 + MNXM738702 + MNXM25 | cytosol_9 | - | HLX52_08680 | -
MNXR151441_c9 | MNXM1 + MNXM737312 -> H2O + MNXM13 + MNXM730221 | cytosol_9 | - | HLX52_04900 | -
MNXR126511_c9 | MNXM735438 + MNXM730221 -> MNXM13 + MNXM2160 | cytosol_9 | - | HLX52_02630 | -
MNXR126234_c9_r | MNXM741173 + MNXM730221 -> MNXM20 + MNXM741664 | cytosol_9 | - | - | -
MNXR104477_c9 | MNXM20 + MNXM1152 -> MNXM741173 + MNXM1763 | cytosol_9 | - | HLX52_07635 | -
MNXR104368_c9 | H2O + MNXM8 + MNXM1763 -> 2 MNXM1 + MNXM10 + MNXM1757 | cytosol_9 | - | HLX52_06295 | -
MNXR148726_c9 | 2 MNXM1 + MNXM10 + MNXM728706 -> MNXM8 + MNXM728734 | cytosol_9 | - | HLX52_10760 | -
MNXR149053_c9 | MNXM728734 + MNXM731940 -> MNXM13 + MNXM740696 + MNXM728607 | cytosol_9 | - | HLX52_13640 | -
MNXR152676_c9_r | MNXM738702 + MNXM728607 -> MNXM5 + MNXM733050 | cytosol_9 | - | HLX52_06275 | -
MNXR153413_c9 | MNXM5 + MNXM730435 -> MNXM1 + MNXM738702 + MNXM622 | cytosol_9 | - | HLX52_07070 | -
MNXR135980_c9 | 2 MNXM1 + MNXM92575 -> MNXM13 + MNXM162980 | cytosol_9 | - | HLX52_03580 | -
MNXR136232_c9 | 2 MNXM1 + MNXM11361 -> MNXM13 + MNXM7295 | cytosol_9 | - | HLX52_10945 | -
MNXR192175_c9 | MNXM1 + MNXM1105937 + MNXM1092836 -> MNXM1105762 + MNXM1104631 | cytosol_9 | - | HLX52_09800 and HLX52_09795 | -
MNXR153436_c9_r | H2O + MNXM1104631 -> MNXM1104681 | cytosol_9 | - | HLX52_08675 | -
MNXR153436_c9 | MNXM1104681 -> H2O + MNXM1104631 | cytosol_9 | - | HLX52_08130 | -
MNXR192175_c9_r | MNXM1105762 + MNXM1104631 -> MNXM1 + MNXM1105937 + MNXM1092836 | cytosol_9 | - | HLX52_11240 | -
MNXR190103_c9 | MNXM1104266 + MNXM1092836 -> MNXM727276 + MNXM1104695 | cytosol_9 | - | HLX52_05295 | -
MNXR190103_c9_r | MNXM727276 + MNXM1104695 -> MNXM1104266 + MNXM1092836 | cytosol_9 | - | HLX52_14135 | -
MNXR188337_c9 | H2O + MNXM1104266 + MNXM69 -> MNXM1 + MNXM727276 + MNXM1107192 | cytosol_9 | - | HLX52_12215 | -
MNXR101439_c9 | MNXM8 + MNXM1107192 -> MNXM1 + MNXM10 + MNXM46 | cytosol_9 | - | HLX52_06820 | -
MNXR101879_c9 | MNXM1 + MNXM10 + MNXM732620 -> 2 H2O + MNXM8 | cytosol_9 | - | HLX52_12750 | -
MNXR95749_c9 | H2O + MNXM8 + MNXM75 -> 2 MNXM1 + MNXM10 + MNXM26 | cytosol_9 | - | HLX52_01090 or HLX52_01085 | -
MNXR149066_c9 | MNXM1 + MNXM10 + MNXM728591 -> MNXM8 + MNXM728540 | cytosol_9 | - | HLX52_09775 and HLX52_09780 | -
MNXR149073_c9 | MNXM731940 + MNXM728540 -> MNXM13 + MNXM740696 + MNXM728595 | cytosol_9 | - | HLX52_03250 or HLX52_14095 | -
MNXR152656_c9_r | MNXM1 + MNXM738702 + MNXM728595 -> MNXM5 + MNXM728731 | cytosol_9 | - | HLX52_12750 | -
MNXR188456_c9 | MNXM5 + MNXM1102150 -> MNXM738702 + MNXM511 | cytosol_9 | - | HLX52_12775 | -
MNXR188454_c9 | H2O + MNXM511 -> MNXM1 + MNXM1102376 | cytosol_9 | - | HLX52_10245 and HLX52_08655 and HLX52_11595 | -
MNXR139056_c9 | MNXM3 + MNXM741173 + MNXM1102376 -> MNXM1 + MNXM9 + MNXM40333 + MNXM33047 | cytosol_9 | - | HLX52_06850 | -
MNXR153326_c9 | MNXM1 + MNXM3 + MNXM736654 -> MNXM40333 + MNXM436 | cytosol_9 | - | HLX52_08290 | -
MNXR95450_c9_r | 2 MNXM40333 -> MNXM1 + MNXM3 + MNXM728294 | cytosol_9 | - | HLX52_05670 and HLX52_01015 and HLX52_04130 | -
MNXR135983_c9 | 2 MNXM1 + MNXM92576 -> MNXM13 + MNXM1945 | cytosol_9 | - | HLX52_06230 | -
MNXR192595_c9 | MNXM1 + MNXM1105937 + MNXM1104451 -> MNXM1105762 + MNXM13 + MNXM1104270 | cytosol_9 | - | HLX52_04525 | -
MNXR152813_c9 | MNXM1105762 + MNXM1104649 -> MNXM1 + MNXM1105937 + MNXM1105985 | cytosol_9 | - | HLX52_06725 | -